One subsystem of AGORA2 Enterococcus casseliflavus ATCC 12755, a genome-scale metabolic model of Enterococcus casseliflavus ATCC 12755, version 2.01: 4 reactions and 1 gene.

reaction | equation | compartment | EC | gene rule | PMID
Glycochenodeoxycholate hydrolysis by bile salt hydrolase (EC 3.5.1.24) | glycochenodeoxycholate + H2O => chenodeoxycholate + Glycine + H+ | extracellular space | - | 888066.3.2226.peg | -
Glycocholate hydrolysis by bile salt hydrolase (EC 3.5.1.24) | glycocholate + H2O => Cholate + Glycine + H+ | extracellular space | - | 888066.3.2226.peg | -
Taurochenodeoxycholate hydrolysis by bile salt hydrolase (EC 3.5.1.24, EC 3.5.1.74) | H2O + taurochenodeoxycholate => chenodeoxycholate + H+ + Taurine | extracellular space | - | 888066.3.2226.peg | -
Taurocholate hydrolysis by bile salt hydrolase (EC 3.5.1.24) | H2O + taurocholate => Cholate + H+ + Taurine | extracellular space | - | 888066.3.2226.peg | -

Subsystem: Bile acid metabolism